Citric acid cycle in Enterococcus faecalis TX0031
Subsystem of AGORA2 Enterococcus faecalis TX0031, a genome-scale metabolic model of Enterococcus faecalis TX0031, version 2.01. It holds 8 reactions and 7 genes.

1. aconitase (half-reaction A, Citrate hydro-lyase) (ACONTa), EC 4.2.1.3
   Citrate ⇌ cis-Aconitate + Water  (cytosol)

2. aconitase (half-reaction B, Isocitrate hydro-lyase) (ACONTb), EC 4.2.1.3
   cis-Aconitate + Water ⇌ Isocitrate  (cytosol)

3. isocitrate dehydrogenase (NADP) (ICDHyr), EC 1.1.1.42
   Isocitrate + Nicotinamide adenine dinucleotide phosphate ⇌ 2-Oxoglutarate + Carbon dioxide + Nicotinamide adenine dinucleotide phosphate - reduced  (cytosol)

4. Citrate Lyase (CITL), EC 4.1.3.6
   Citrate → Acetate + Oxaloacetate  (cytosol)
   Genes: HMPREF9502_RS07360 or HMPREF9502_RS07355 or HMPREF9502_RS07365

5. Malate Dehydrogenase (MDH), EC 1.1.1.299, 1.1.1.37
   L-malate + Nicotinamide adenine dinucleotide ⇌ proton + Nicotinamide adenine dinucleotide - reduced + Oxaloacetate  (cytosol)
   Genes: 749499.3.930_38.peg

6. ITP oxaloacetate carboxy lyase adding ITP phosphoenolpyruvate forming, irreversible (OAACLi)
   ITP(3-) + Oxaloacetate → Carbon dioxide + IDP(3-) + Phosphoenolpyruvate  (cytosol)
   Genes: WP_002385716.1 or HMPREF9502_RS16585

7. fumarate reductase (FRD7), EC 1.3.99.1
   Fumarate + Ubiquinol-8 → Ubiquinone-8 + Succinate  (cytosol)

8. succinate dehydrogenase (SUCD1), EC 1.3.5.2
   Flavin adenine dinucleotide oxidized + Succinate ⇌ Flavin adenine dinucleotide reduced + Fumarate  (cytosol)
   Genes: HMPREF9502_RS16125

Genes: HMPREF9502_RS07360, HMPREF9502_RS07355, HMPREF9502_RS07365, 749499.3.930_38.peg, WP_002385716.1, HMPREF9502_RS16585, HMPREF9502_RS16125